AGORA2 Escherichia coli O104 H4 str GOS1: genome-scale metabolic model of Escherichia coli O104 H4 str GOS1 (version 2.01)
AGORA2 reconstructs the metabolism of human-associated microbes: drafts from KBase/ModelSEED refined with the DEMETER pipeline (Heinken et al. 2023, PMID 36658342).

The model has 3615 reactions, 3133 metabolites and 1385 genes. Metabolites by compartment: cytosol 2011, extracellular space 561, periplasm 561.

Subsystems (reactions, genes):
- Transport, periplasmatic: 1157, 0
- Exchange/demand reaction: 581, 115
- Glycerophospholipid metabolism: 205, 76
- Drug metabolism: 185, 4
- Fatty acid synthesis: 132, 11
- Nucleotide interconversion: 86, 75
- Arginine and proline metabolism: 44, 65
- Reactions with no subsystem: 41, 20
- Cell wall biosynthesis: 39, 36
- Glycolysis/gluconeogenesis: 38, 70
- Pyruvate metabolism: 35, 72
- Xenobiotics metabolism: 34, 43
- Pentose and glucuronate interconversions: 33, 48
- Phenylalanine metabolism: 33, 40
- Fructose and mannose metabolism: 33, 53
- Valine, leucine, and isoleucine metabolism: 32, 38
- Pentose phosphate pathway: 32, 44
- Lipopolysaccharide biosynthesis: 31, 32
- Ubiquinone and other terpenoid-quinone biosynthesis: 29, 18
- Methionine and cysteine metabolism: 29, 41
- Folate metabolism: 28, 33
- Citric acid cycle: 26, 38
- Starch and sucrose metabolism: 25, 29
- Flavonoid, isoflavonoid, and polyphenol metabolism: 24, 22
- Pyrimidine synthesis: 23, 22
- Glycine, serine, alanine, and threonine metabolism: 22, 42
- Lysine metabolism: 21, 24
- Fatty acid oxidation: 21, 22
- Vitamin B12 metabolism: 21, 14
- Glyoxylate and dicarboxylate metabolism: 20, 41
- NAD metabolism: 20, 27
- Terpenoid backbone biosynthesis: 20, 16
- Biotin metabolism: 19, 12
- Tryptophan metabolism: 18, 27
- Aminosugar metabolism: 18, 32
- Peptide metabolism: 18, 10
- Propanoate metabolism: 17, 31
- Purine catabolism: 17, 25
- Galactose metabolism: 17, 23
- Pyrimidine catabolism: 16, 20
- Histidine metabolism: 16, 18
- Miscellaneous: 15, 32
- Thiamine metabolism: 15, 23
- Vitamin B6 metabolism: 14, 18
- Vitamin B2 metabolism: 14, 18
- CoA synthesis: 13, 11
- Glutamate metabolism: 13, 21
- Sulfur metabolism: 13, 19
- Purine synthesis: 13, 13
- Sphingolipid metabolism: 13, 7
- Glutathione metabolism: 12, 24
- Alanine and aspartate metabolism: 12, 18
- Inositol phosphate metabolism: 11, 10
- Tyrosine metabolism: 9, 23
- Butanoate metabolism: 9, 8
- Urea cycle: 9, 20
- Heme synthesis: 9, 10
- Ascorbate and aldarate metabolism: 8, 10
- Beta-alanine metabolism: 8, 19
- N-glycan degradation: 7, 7
- Nitrogen metabolism: 7, 6
- Bile acid metabolism: 6, 2
- Plant polysaccharide degradation: 6, 6
- Nucleotide sugar metabolism: 6, 10
- Others: 6, 8
- Vitamin A metabolism: 6, 15
- Methane metabolism: 5, 6
- O-glycan degradation: 5, 3
- Unassigned: 5, 9
- Aminobenzoate degradation: 4, 5
- Nucleotide salvage pathway: 4, 6
- Phenylpropanoid biosynthesis: 4, 2
- Cholesterol metabolism: 4, 4
- Squalene and cholesterol synthesis: 4, 8
- Geraniol degradation: 4, 9
- Zeatin biosynthesis: 3, 4
- Fluorobenzoate degradation: 3, 1
- Benzoate degradation: 3, 2
- Steroid metabolism: 3, 5
- Tetrahydrobiopterin metabolism: 3, 2
- Fatty acid biosynthesis: 3, 2
- ROS detoxification: 3, 9
- Toluene degradation: 2, 3
- Atrazine degradation: 2, 2
- Oxidative phosphorylation: 2, 3
- Biosynthesis of siderophore group nonribosomal peptides: 2, 3
- Polyketide sugar unit biosynthesis: 2, 1
- Nicotine degradation: 2, 2
- Primary amine metabolism: 2, 2
- Diterpenoid biosynthesis: 2, 1
- tRNA Charging: 2, 3
- Bile acid synthesis: 2, 12
- Taurine and hypotaurine metabolism: 2, 7
- Histone phosphorylation: 2, 5
- Limonene and pinene degradation: 2, 3
- Naphthalene degradation: 2, 2
- CoA catabolism: 2, 3
- Selenoamino acid metabolism: 2, 4
- Carbon fixation pathways in prokaryotes: 1, 4
- Glycine, serine and threonine metabolism: 1, 1
- Ether lipid metabolism: 1, 1
- Transport, extracellular: 1, 0
- C5-branched dibasic acid metabolism: 1, 2
- Heparan sulfate degradation: 1, 2
- Glycosphingolipid metabolism: 1, 1
- Arachidonic acid metabolism: 1, 2
- D-Arginine and D-ornithine metabolism: 1, 2
- Cyanoamino acid metabolism: 1, 3
- Lipoate metabolism: 1, 2
- Carbon fixation in photosynthetic organisms: 1, 1
- Isoquinoline alkaloid biosynthesis: 1, 1